Streptomycin biosynthesis - Burkholderia mallei BMQ
KEGG pathway bmaq00521
Organism: Burkholderia mallei BMQ (Prokaryotes > Bacteria > Betaproteobacteria > Burkholderia)
Projected from a reference pathway through KEGG orthologs, so not all of it need apply to this organism.
Class: Metabolism > Biosynthesis of other secondary metabolites

Streptomycin is an aminocyclitol-aminoglycoside antibiotic produced by Streptomyces griseus. Streptomycin consists of aminocyclitol (streptidine), 6-deoxyhexose (streptose), and N-methyl-L-glucosamine moieties, which are formed by independent biosynthetic pathways. All of the moieties are derived from D-glucose. The streptidine moiety is synthesized via myo-inositol, which is then oxidized at C-1 and transaminated to give scyllo-inosamine. After phosphorylation, the compound is transamidinated by arginine. The same procedure is repeated at the C-3 position. The streptose moiety is made from D-glucose via a dTDP-glucose pathway. The exact biosynthetic route for the N-methyl-L-glucosamine moiety is unknown, though the biosynthetic gene cluster have been proposed.

[dTDP-L-Rha biosynthesis, Glc-1P => dTDP-L-Rha (module M00793, complete in this genome)]
Step 1: D-Glucose 1-phosphate => dTDP-glucose. dTTP + D-Glucose 1-phosphate <=> Diphosphate + dTDP-glucose (R02328, EC 2.7.7.24). Catalysed by glucose-1-phosphate thymidylyltransferase: rfbA (DM76_2439).
Step 2: dTDP-glucose => dTDP-4-oxo-6-deoxy-D-glucose. dTDP-glucose <=> dTDP-4-oxo-6-deoxy-D-glucose + H2O (R06513, EC 4.2.1.46). Catalysed by dTDP-glucose 4,6-dehydratase: rfbB (DM76_2438).
Step 3: dTDP-4-oxo-6-deoxy-D-glucose <=> dTDP-4-dehydro-beta-L-rhamnose (R06514, EC 5.1.3.13). Catalysed by dTDP-4-dehydrorhamnose 3,5-epimerase: rfbC (DM76_2440).
Step 4: dTDP-4-dehydro-beta-L-rhamnose => dTDP-L-rhamnose. dTDP-L-rhamnose + NADP+ <=> dTDP-4-dehydro-beta-L-rhamnose + NADPH + H+ (R02777, EC 1.1.1.133). Catalysed by dTDP-4-dehydrorhamnose reductase: rfbD (DM76_2441).

[Further reactions]
D-Glucose 1-phosphate <=> D-Glucose 6-phosphate (R08639, EC 5.4.2.2). Catalysed by phosphomannomutase / phosphoglucomutase: DM76_2257.
1D-myo-Inositol 3-phosphate => myo-Inositol. 1D-myo-Inositol 3-phosphate + H2O <=> myo-Inositol + Orthophosphate (R01187, EC 3.1.3.25). Catalysed by myo-inositol-1(or 4)-monophosphatase: DM76_285.
myo-Inositol => 2,4,6/3,5-Pentahydroxycyclohexanone. myo-Inositol + NAD+ <=> 2,4,6/3,5-Pentahydroxycyclohexanone + NADH + H+ (R01183, EC 1.1.1.18). Catalysed by myo-inositol 2-dehydrogenase / D-chiro-inositol 1-dehydrogenase: DM76_2110, DM76_2111.
D-Glucose => D-Glucose 6-phosphate. ATP + D-Glucose <=> ADP + D-Glucose 6-phosphate (R00299, EC 2.7.1.2). Catalysed by glucokinase: glk (DM76_2310).

[Compounds on the reference map, across all species]
D-Glucose; D-Glucose 6-phosphate; D-Glucose 1-phosphate; myo-Inositol; Streptomycin; dTDP-4-dehydro-beta-L-rhamnose; 2,4,6/3,5-Pentahydroxycyclohexanone; dTDP-glucose; Streptidine 6-phosphate; Streptomycin 6-phosphate; 1-Amino-1-deoxy-scyllo-inositol; Dihydrostreptomycin 6-phosphate; 1-Amino-1-deoxy-scyllo-inositol 4-phosphate; 1-Guanidino-1-deoxy-scyllo-inositol 4-phosphate; 1D-1-Guanidino-3-amino-1,3-dideoxy-scyllo-inositol; dTDP-L-rhamnose; dTDP-L-dihydrostreptose; 1D-myo-Inositol 3-phosphate; 1-Guanidino-1-deoxy-scyllo-inositol; 1D-1-Guanidino-1-deoxy-3-dehydro-scyllo-inositol; O-(1->4)-alpha-L-Dihydrostreptosyl-streptidine 6-phosphate; NDP-N-methyl-L-glucosamine; N1-Amidinostreptamine 6-phosphate; dTDP-4-oxo-6-deoxy-D-glucose

[Modules complete in this genome]
dTDP-L-Rha biosynthesis, Glc-1P => dTDP-L-Rha (M00793)

[Related pathways]
Polyketide sugar unit biosynthesis
